Cardiolipin Biosynthesis CL(16:1(9Z)/18:2(9Z,12Z)/22:5(7Z,10Z,13Z,16Z,19Z)/22:5(4Z,7Z,10Z,13Z,16Z)) (SMP0093236, PW094257)

Organism: Rattus norvegicus
Category: Metabolic

Summary:
Cardiolipin (CL) is an important component of the inner mitochondrial membrane where it constitutes about 20% of the total lipid composition. It is essential for the optimal function of numerous enzymes that are involved in mitochondrial energy metabolism (Wikipedia). Cardiolipin biosynthesis occurs mainly in the mitochondria, but there also exists an alternative synthesis route for CDP-diacylglycerol that takes place in the endoplasmic reticulum. This second route may supplement this pathway. All membrane-localized enzymes are coloured dark green in the image. First, dihydroxyacetone phosphate (or glycerone phosphate) from glycolysis is used by the cytosolic enzyme glycerol-3-phosphate dehydrogenase [NAD(+)] to synthesize sn-glycerol 3-phosphate. Second, the mitochondrial outer membrane enzyme glycerol-3-phosphate acyltransferase esterifies an acyl-group to the sn-1 position of sn-glycerol 3-phosphate to form 1-acyl-sn-glycerol 3-phosphate (lysophosphatidic acid or LPA). Third, the enzyme 1-acyl-sn-glycerol-3-phosphate acyltransferase converts LPA into phosphatidic acid (PA or 1,2-diacyl-sn-glycerol 3-phosphate) by esterifying an acyl-group to the sn-2 position of the glycerol backbone. PA is then transferred to the inner mitochondrial membrane to continue cardiolipin synthesis. Fourth, magnesium-dependent phosphatidate cytidylyltransferase catalyzes the conversion of PA into CDP-diacylglycerol. Fifth, CDP-diacylglycerol--glycerol-3-phosphate 3-phosphatidyltransferase synthesizes phosphatidylglycerophosphate (PGP). Sixth, phosphatidylglycerophosphatase and protein-tyrosine phosphatase dephosphorylates PGP to form phosphatidylglycerol (PG). Last, cardiolipin synthase catalyzes the synthesis of cardiolipin by transferring a phosphatidyl group from a second CDP-diacylglycerol to PG. It requires a divalent metal cation cofactor.

Steps:
1. NADH + Dihydroxyacetone phosphate + Hydrogen Ion => NAD + Glycerol 3-phosphate; catalyst: Glycerol-3-phosphate dehydrogenase [NAD(+)], cytoplasmic (Gpd1l)
2. Palmitoleyl-CoA + Glycerol 3-phosphate => Coenzyme A + LPA(16:1(9Z)/0:0); catalyst: Glycerol-3-phosphate acyltransferase 2, mitochondrial (Gpat2)
3. Linoleoyl-CoA + LPA(16:1(9Z)/0:0) => Coenzyme A + PA(16:1(9Z)/18:2(9Z,12Z)); catalyst: 1-acylglycerol-3-phosphate O-acyltransferase 1
4. Transport: PA(16:1(9Z)/18:2(9Z,12Z)) [Mitochondrial Outer Membrane] => PA(16:1(9Z)/18:2(9Z,12Z)) [Mitochondrial Inner Membrane]
5. PA(16:1(9Z)/18:2(9Z,12Z)) + Cytidine triphosphate => Pyrophosphate + CDP-DG(16:1(9Z)/18:2(9Z,12Z)); catalyst: Phosphatidate cytidylyltransferase (Cds2); EC 2.7.7.41
6. CDP-DG(16:1(9Z)/18:2(9Z,12Z)) + Glycerol 3-phosphate => Cytidine monophosphate + PGP(16:1(9Z)/18:2(9Z,12Z)); catalyst: CDP-diacylglycerol--glycerol-3-phosphate 3-phosphatidyltransferase (Pgs1); EC 2.7.8.5
7. Water + PGP(16:1(9Z)/18:2(9Z,12Z)) => PG(16:1(9Z)/18:2(9Z,12Z)) + Phosphate; catalyst: Phosphatidylglycerophosphatase and protein-tyrosine phosphatase 1 (Ptpmt1)
8. PG(16:1(9Z)/18:2(9Z,12Z)) + CDP-DG(22:5(7Z,10Z,13Z,16Z,19Z)/22:5(4Z,7Z,10Z,13Z,16Z)) => Cytidine monophosphate + CL(16:1(9Z)/18:2(9Z,12Z)/22:5(7Z,10Z,13Z,16Z,19Z)/22:5(4Z,7Z,10Z,13Z,16Z)); catalyst: Cardiolipin synthase (CMP-forming) (Crls1)

Linked pathways:
Glycolysis via Dihydroxyacetone phosphate

Proteins:
Phosphatidate cytidylyltransferase (Cds2, G3V8W2); Phosphatidylglycerophosphatase and protein-tyrosine phosphatase 1 (Ptpmt1, G3V7B6); CDP-diacylglycerol--glycerol-3-phosphate 3-phosphatidyltransferase (Pgs1, D4A5W8); Cardiolipin synthase (CMP-forming) (Crls1, Q5U2V5); Glycerol-3-phosphate dehydrogenase [NAD(+)] (Gpd1l, D3ZAP9); Glycerol-3-phosphate acyltransferase 2, mitochondrial (Gpat2, D3ZI76); 1-acylglycerol-3-phosphate O-acyltransferase 1

Metabolites:
CDP-DG(16:1(9Z)/18:2(9Z,12Z)); CDP-DG(22:5(7Z,10Z,13Z,16Z,19Z)/22:5(4Z,7Z,10Z,13Z,16Z)); CL(16:1(9Z)/18:2(9Z,12Z)/22:5(7Z,10Z,13Z,16Z,19Z)/22:5(4Z,7Z,10Z,13Z,16Z)); Coenzyme A; Cytidine monophosphate; Cytidine triphosphate; Dihydroxyacetone phosphate; Glycerol 3-phosphate; Hydrogen Ion; LPA(16:1(9Z)/0:0); Linoleoyl-CoA; NAD; NADH; PA(16:1(9Z)/18:2(9Z,12Z)); PG(16:1(9Z)/18:2(9Z,12Z)); PGP(16:1(9Z)/18:2(9Z,12Z)); Palmitoleyl-CoA; Phosphate; Pyrophosphate; Water